One subsystem of Pseudomonas putida KT2440 (jmcamza/biotech-strains-gems), a genome-scale metabolic model of Pseudomonas putida KT2440: 42 reactions and 32 genes.
The model file names no subsystems; reactions are grouped by the subsystem or pathway that their identifiers have in BiGG, VMH, KEGG or MetaCyc, so a group may be only a fragment of its pathway.

1. 4 aminobutyrate reversible transport in via proton symport
   4-Aminobutanoate [extracellular space] + H+ [extracellular space] <-> 4-Aminobutanoate [cytosol] + H+ [cytosol]
   Genes: NP_745055.1 or NP_746521.1

2. Acetoacetate transport via proton symport
   Acetoacetate [extracellular space] + H+ [extracellular space] <-> Acetoacetate [cytosol] + H+ [cytosol]
   Genes: NP_745268.1

3. Acetaldehyde reversible transport
   Acetaldehyde [extracellular space] <-> Acetaldehyde [cytosol]
   Genes: none (spontaneous)

4. Adenine transport in via proton symport
   Adenine [extracellular space] + H+ [extracellular space] -> Adenine [cytosol] + H+ [cytosol]
   Genes: NP_746122.1

5. 2 oxoglutarate reversible transport via symport
   2-Oxoglutarate [extracellular space] + H+ [extracellular space] <-> 2-Oxoglutarate [cytosol] + H+ [cytosol]
   Genes: NP_746572.1

6. L alanine reversible transport via proton symport
   L-Alanine [extracellular space] + H+ [extracellular space] <-> L-Alanine [cytosol] + H+ [cytosol]
   Genes: NP_742661.1 or NP_746945.1

7. L arganine reversible transport via proton symport
   L-Arginine [extracellular space] + H+ [extracellular space] -> L-Arginine [cytosol] + H+ [cytosol]
   Genes: NP_745859.1

8. ARGtiDF
   L-Arginine [extracellular space] <-> L-Arginine [cytosol]
   Genes: NP_743419.1

9. Aspartate transport via proton symport (2 H)
   L-Aspartate [extracellular space] + 2 H+ [extracellular space] -> L-Aspartate [cytosol] + 2 H+ [cytosol]
   Genes: NP_744206.2

10. Butyrate transport via proton symport, reversible
   Butyrate (n-C4:0) [extracellular space] + H+ [extracellular space] <-> Butyrate (n-C4:0) [cytosol] + H+ [cytosol]
   Genes: NP_745268.1

11. Lysine/Cadaverine antiporter
   1,5-Diaminopentane [cytosol] + H+ [extracellular space] + L-Lysine [extracellular space] -> H+ [cytosol] + L-Lysine [cytosol] + 1,5-Diaminopentane [extracellular space]

12. LYStiDF
   L-Lysine [extracellular space] <-> L-Lysine [cytosol]
   Genes: NP_743419.1

13. Choline transport via proton symport
   Choline [extracellular space] + H+ [extracellular space] <-> Choline [cytosol] + H+ [cytosol]
   Genes: NP_746087.1

14. CO2 transporter via diffusion
   CO2 [extracellular space] <-> CO2 [cytosol]
   Genes: none (spontaneous)

15. Deoxyadenosine transport in via proton symport
   Deoxyadenosine [extracellular space] + H+ [extracellular space] -> Deoxyadenosine [cytosol] + H+ [cytosol]
   Genes: NP_745777.1

16. Fumarate transport via proton symport (2 H)
   Fumarate [extracellular space] + 2 H+ [extracellular space] -> Fumarate [cytosol] + 2 H+ [cytosol]
   Genes: NP_744206.2

17. Glycine reversible transport via proton symport
   Glycine [extracellular space] + H+ [extracellular space] <-> Glycine [cytosol] + H+ [cytosol]
   Genes: NP_742661.1 or NP_746945.1

18. Guanosine transport in via proton symport
   Guanosine [extracellular space] + H+ [extracellular space] -> Guanosine [cytosol] + H+ [cytosol]
   Genes: NP_745777.1

19. Guanine reversible transport via proton symport
   Guanine [extracellular space] + H+ [extracellular space] -> Guanine [cytosol] + H+ [cytosol]
   Genes: NP_746122.1

20. H2O transport via diffusion
   H2O [extracellular space] <-> H2O [cytosol]
   Genes: NP_746398.1 (can also be spontaneous)

21. H2St
   Hydrogen sulfide [extracellular space] <-> Hydrogen sulfide [cytosol]
   Genes: none (spontaneous)

22. Potassium reversible transport  via proton symport
   H+ [extracellular space] + Potassium [extracellular space] -> H+ [cytosol] + Potassium [cytosol]
   Genes: NP_745710.1 or NP_746617.1 or NP_747456.1

23. Lactose transport via proton symport
   H+ [extracellular space] + Lactose [extracellular space] <-> H+ [cytosol] + Lactose [cytosol]

24. L lactate reversible transport via proton symport
   H+ [extracellular space] + L-Lactate [extracellular space] <-> H+ [cytosol] + L-Lactate [cytosol]
   Genes: NP_746687.1

25. Malate transport via proton symport (2 H)
   2 H+ [extracellular space] + L-Malate [extracellular space] -> 2 H+ [cytosol] + L-Malate [cytosol]
   Genes: NP_744206.2

26. Sodium proton antiporter  HNA is 11
   Sodium [cytosol] + H+ [extracellular space] -> H+ [cytosol] + Sodium [extracellular space]
   Genes: NP_743744.1 or NP_744375.1 or NP_744376.1 or NP_744377.1 or NP_744379.1 or NP_747167.3

27. Sodium proton antiporter (H:NA is 1.5)
   2 Sodium [cytosol] + 3 H+ [extracellular space] -> 3 H+ [cytosol] + 2 Sodium [extracellular space]
   Genes: NP_745693.1

28. Ammonia reversible transport
   Ammonium [extracellular space] <-> Ammonium [cytosol]
   Genes: none (spontaneous)

29. NO transport (diffusion)
   Nitric oxide [extracellular space] <-> Nitric oxide [cytosol]

30. O2 transport  diffusion
   O2 [extracellular space] <-> O2 [cytosol]
   Genes: none (spontaneous)

31. Ornithine transport via diffusion
   Ornithine [extracellular space] <-> Ornithine [cytosol]
   Genes: NP_743419.1

32. Phosphate reversible transport via symport
   H+ [extracellular space] + Phosphate [extracellular space] <-> H+ [cytosol] + Phosphate [cytosol]
   Genes: NP_743532.1

33. L proline reversible transport via proton symport
   H+ [extracellular space] + L-Proline [extracellular space] <-> H+ [cytosol] + L-Proline [cytosol]
   Genes: NP_743220.1 or NP_746546.1 or NP_746634.1

34. Pyruvate transport in via proton symport
   H+ [extracellular space] + Pyruvate [extracellular space] <-> H+ [cytosol] + Pyruvate [cytosol]
   Genes: NP_746687.1

35. L-serine via sodium symport
   Sodium [extracellular space] + L-Serine [extracellular space] -> Sodium [cytosol] + L-Serine [cytosol]
   Genes: NP_744591.1

36. SO4t4 2
   2 Sodium [extracellular space] + Sulfate [extracellular space] -> 2 Sodium [cytosol] + Sulfate [cytosol]
   Genes: NP_746061.1

37. Spermidine transport out via proton antiport
   Spermidine [cytosol] + H+ [extracellular space] -> H+ [cytosol] + Spermidine [extracellular space]
   Genes: NP_742650.1

38. Succinate transport via proton symport (2 H)
   2 H+ [extracellular space] + Succinate [extracellular space] -> 2 H+ [cytosol] + Succinate [cytosol]
   Genes: NP_744206.2

39. Succinate transport via proton symport
   H+ [extracellular space] + Succinate [extracellular space] <-> H+ [cytosol] + Succinate [cytosol]
   Genes: NP_744206.2

40. L-threonine  via sodium symport
   Sodium [extracellular space] + L-Threonine [extracellular space] -> Sodium [cytosol] + L-Threonine [cytosol]
   Genes: NP_744591.1

41. Uracil transport via facilated diffusion
   Uracil [extracellular space] <-> Uracil [cytosol]
   Genes: NP_742906.1

42. Xanthosine transport in via proton symport
   H+ [extracellular space] + Xanthosine [extracellular space] <-> H+ [cytosol] + Xanthosine [cytosol]
   Genes: NP_745777.1

Subsystem: Transport, extracellular